Pathway: Biosynthesis of amino acids - Pontibacter korlensis
KEGG pathway pko01230
Organism: Pontibacter korlensis (Prokaryotes > Bacteria > Bacteroidota > Pontibacter)
Derived from the reference map by orthology, which does not show that the pathway is active here.
Class: Pathway map

[Lysine biosynthesis, DAP aminotransferase pathway, aspartate => lysine (module M00527, complete in this genome)]
Step 1: L-Aspartate => 4-Phospho-L-aspartate. ATP + L-Aspartate <=> ADP + 4-Phospho-L-aspartate (R00480, EC 2.7.2.4). Catalysed by aspartate kinase: PKOR_10265, PKOR_12740; bifunctional aspartokinase / homoserine dehydrogenase 1: PKOR_01690.
Step 2: 4-Phospho-L-aspartate => L-Aspartate 4-semialdehyde. L-Aspartate 4-semialdehyde + Orthophosphate + NADP+ <=> 4-Phospho-L-aspartate + NADPH + H+ (R02291, EC 1.2.1.11). Catalysed by aspartate-semialdehyde dehydrogenase: PKOR_07965.
Step 3: L-Aspartate 4-semialdehyde => (2S,4S)-4-Hydroxy-2,3,4,5-tetrahydrodipicolinate. L-Aspartate 4-semialdehyde + Pyruvate <=> (2S,4S)-4-Hydroxy-2,3,4,5-tetrahydrodipicolinate + H2O (R10147, EC 4.3.3.7). Catalysed by 4-hydroxy-tetrahydrodipicolinate synthase: PKOR_16760.
Step 4: (2S,4S)-4-Hydroxy-2,3,4,5-tetrahydrodipicolinate => 2,3,4,5-Tetrahydrodipicolinate. 2,3,4,5-Tetrahydrodipicolinate + NAD+ + H2O <=> (2S,4S)-4-Hydroxy-2,3,4,5-tetrahydrodipicolinate + NADH + H+ (R04198, EC 1.17.1.8). Catalysed by 4-hydroxy-tetrahydrodipicolinate reductase: PKOR_17215. Alternatively: 2,3,4,5-Tetrahydrodipicolinate + NADP+ + H2O <=> (2S,4S)-4-Hydroxy-2,3,4,5-tetrahydrodipicolinate + NADPH + H+ (R04199, EC 1.17.1.8). Catalysed by 4-hydroxy-tetrahydrodipicolinate reductase: PKOR_17215.
Step 5: 2,3,4,5-Tetrahydrodipicolinate => LL-2,6-Diaminoheptanedioate. LL-2,6-Diaminoheptanedioate + 2-Oxoglutarate <=> 2,3,4,5-Tetrahydrodipicolinate + L-Glutamate + H2O (R07613, EC 2.6.1.83). Catalysed by LL-diaminopimelate aminotransferase: PKOR_11280.
Step 6: LL-2,6-Diaminoheptanedioate <=> meso-2,6-Diaminoheptanedioate (R02735, EC 5.1.1.7). Catalysed by diaminopimelate epimerase: PKOR_08670.
Step 7: meso-2,6-Diaminoheptanedioate => L-Lysine. meso-2,6-Diaminoheptanedioate <=> L-Lysine + CO2 (R00451, EC 4.1.1.20). Catalysed by diaminopimelate decarboxylase: PKOR_12735.

[Histidine biosynthesis, PRPP => histidine (module M00026, complete in this genome)]
Step 1: 5-Phospho-alpha-D-ribose 1-diphosphate => 1-(5-Phospho-D-ribosyl)-ATP. 1-(5-Phospho-D-ribosyl)-ATP + Diphosphate <=> ATP + 5-Phospho-alpha-D-ribose 1-diphosphate (R01071, EC 2.4.2.17). Catalysed by ATP phosphoribosyltransferase: PKOR_19035.
Step 2: 1-(5-Phospho-D-ribosyl)-ATP => Phosphoribosyl-AMP. 1-(5-Phospho-D-ribosyl)-ATP + H2O <=> Phosphoribosyl-AMP + Diphosphate (R04035, EC 3.6.1.31). Catalysed by phosphoribosyl-AMP cyclohydrolase / phosphoribosyl-ATP pyrophosphohydrolase: PKOR_18940.
Step 3: Phosphoribosyl-AMP => 5-(5-Phospho-D-ribosylaminoformimino)-1-(5-phosphoribosyl)-imidazole-4-carboxamide. Phosphoribosyl-AMP + H2O <=> 5-(5-Phospho-D-ribosylaminoformimino)-1-(5-phosphoribosyl)-imidazole-4-carboxamide (R04037, EC 3.5.4.19). Catalysed by phosphoribosyl-AMP cyclohydrolase / phosphoribosyl-ATP pyrophosphohydrolase: PKOR_18940.
Step 4: 5-(5-Phospho-D-ribosylaminoformimino)-1-(5-phosphoribosyl)-imidazole-4-carboxamide <=> N-(5'-Phospho-D-1'-ribulosylformimino)-5-amino-1-(5''-phospho-D-ribosyl)-4-imidazolecarboxamide (R04640, EC 5.3.1.16). Catalysed by phosphoribosylformimino-5-aminoimidazole carboxamide ribotide isomerase: PKOR_18950.
Step 5: N-(5'-Phospho-D-1'-ribulosylformimino)-5-amino-1-(5''-phospho-D-ribosyl)-4-imidazolecarboxamide => D-erythro-1-(Imidazol-4-yl)glycerol 3-phosphate. N-(5'-Phospho-D-1'-ribulosylformimino)-5-amino-1-(5''-phospho-D-ribosyl)-4-imidazolecarboxamide + L-Glutamine <=> D-erythro-1-(Imidazol-4-yl)glycerol 3-phosphate + 1-(5'-Phosphoribosyl)-5-amino-4-imidazolecarboxamide + L-Glutamate (R04558, EC 4.3.2.10). Catalysed by imidazole glycerol-phosphate synthase subunit HisF: PKOR_18945; imidazole glycerol-phosphate synthase subunit HisH: hisH (PKOR_18955).
Step 6: D-erythro-1-(Imidazol-4-yl)glycerol 3-phosphate => 3-(Imidazol-4-yl)-2-oxopropyl phosphate. D-erythro-1-(Imidazol-4-yl)glycerol 3-phosphate <=> 3-(Imidazol-4-yl)-2-oxopropyl phosphate + H2O (R03457, EC 4.2.1.19). Catalysed by imidazoleglycerol-phosphate dehydratase / histidinol-phosphatase: PKOR_19020.
Step 7: 3-(Imidazol-4-yl)-2-oxopropyl phosphate => L-Histidinol phosphate. L-Histidinol phosphate + 2-Oxoglutarate <=> 3-(Imidazol-4-yl)-2-oxopropyl phosphate + L-Glutamate (R03243, EC 2.6.1.9). Catalysed by histidinol-phosphate aminotransferase: PKOR_19025.
Step 8: L-Histidinol phosphate => L-Histidinol. L-Histidinol phosphate + H2O <=> L-Histidinol + Orthophosphate (R03013, EC 3.1.3.15). Catalysed by imidazoleglycerol-phosphate dehydratase / histidinol-phosphatase: PKOR_19020.
Step 9: L-Histidinol => L-Histidinal. L-Histidinol + NAD+ <=> L-Histidinal + NADH + H+ (R03012, EC 1.1.1.23). Catalysed by histidinol dehydrogenase: PKOR_19030.
Step 10: L-Histidinal => L-Histidine. L-Histidinal + H2O + NAD+ <=> L-Histidine + NADH + H+ (R01163, EC 1.1.1.23). Catalysed by histidinol dehydrogenase: PKOR_19030.

[Tryptophan biosynthesis, chorismate => tryptophan (module M00023, complete in this genome)]
Step 1: Chorismate => Anthranilate. Chorismate + Ammonia <=> Anthranilate + Pyruvate + H2O (R00985, EC 4.1.3.27). Catalysed by anthranilate synthase component I: PKOR_19005; anthranilate synthase component II: PKOR_04550, PKOR_19000. Alternatively: Chorismate + L-Glutamine <=> Anthranilate + Pyruvate + L-Glutamate (R00986, EC 4.1.3.27). Catalysed by anthranilate synthase component I: PKOR_19005; anthranilate synthase component II: PKOR_04550, PKOR_19000.
Step 2: Anthranilate => N-(5-Phospho-D-ribosyl)anthranilate. N-(5-Phospho-D-ribosyl)anthranilate + Diphosphate <=> Anthranilate + 5-Phospho-alpha-D-ribose 1-diphosphate (R01073, EC 2.4.2.18). Catalysed by anthranilate phosphoribosyltransferase: PKOR_18995.
Step 3: N-(5-Phospho-D-ribosyl)anthranilate <=> 1-(2-Carboxyphenylamino)-1-deoxy-D-ribulose 5-phosphate (R03509, EC 5.3.1.24). Catalysed by phosphoribosylanthranilate isomerase: PKOR_18985, PKOR_19080.
Step 4: 1-(2-Carboxyphenylamino)-1-deoxy-D-ribulose 5-phosphate => Indoleglycerol phosphate. 1-(2-Carboxyphenylamino)-1-deoxy-D-ribulose 5-phosphate <=> Indoleglycerol phosphate + CO2 + H2O (R03508, EC 4.1.1.48). Catalysed by indole-3-glycerol phosphate synthase: PKOR_18990.
Step 5: Indoleglycerol phosphate => L-Tryptophan. L-Serine + Indoleglycerol phosphate <=> L-Tryptophan + D-Glyceraldehyde 3-phosphate + H2O (R02722, EC 4.2.1.20). Catalysed by tryptophan synthase alpha chain: PKOR_18975; tryptophan synthase beta chain: PKOR_18980.

[Glycolysis, core module involving three-carbon compounds (module M00002, complete in this genome)]
Step 1: Glycerone phosphate <=> D-Glyceraldehyde 3-phosphate. D-Glyceraldehyde 3-phosphate <=> Glycerone phosphate (R01015, EC 5.3.1.1). Catalysed by triosephosphate isomerase (TIM): PKOR_04200.
Step 2: D-Glyceraldehyde 3-phosphate <=> 3-Phospho-D-glyceroyl phosphate. D-Glyceraldehyde 3-phosphate + Orthophosphate + NAD+ <=> 3-Phospho-D-glyceroyl phosphate + NADH + H+ (R01061, EC 1.2.1.12). Catalysed by glyceraldehyde 3-phosphate dehydrogenase (phosphorylating): PKOR_14650, PKOR_22580.
Step 3: 3-Phospho-D-glyceroyl phosphate <=> 3-Phospho-D-glycerate. ATP + 3-Phospho-D-glycerate <=> ADP + 3-Phospho-D-glyceroyl phosphate (R01512, EC 2.7.2.3). Catalysed by phosphoglycerate kinase: pgk (PKOR_21710).
Step 4: 3-Phospho-D-glycerate <=> 2-Phospho-D-glycerate. 2-Phospho-D-glycerate <=> 3-Phospho-D-glycerate (R01518, EC 5.4.2.11, 5.4.2.12). Catalysed by 2,3-bisphosphoglycerate-dependent phosphoglycerate mutase: PKOR_01070; 2,3-bisphosphoglycerate-independent phosphoglycerate mutase: PKOR_06015, PKOR_22600.
Step 5: 2-Phospho-D-glycerate <=> Phosphoenolpyruvate. 2-Phospho-D-glycerate <=> Phosphoenolpyruvate + H2O (R00658, EC 4.2.1.11). Catalysed by enolase 1/2/3: eno (PKOR_08615).
Step 6: Phosphoenolpyruvate => Pyruvate. ATP + Pyruvate <=> ADP + Phosphoenolpyruvate (R00200, EC 2.7.1.40). Catalysed by pyruvate kinase: PKOR_02735, PKOR_10525.

[Threonine biosynthesis, aspartate => homoserine => threonine (module M00018, complete in this genome)]
Step 1: L-Aspartate => 4-Phospho-L-aspartate. Reaction R00480 (PKOR_10265, PKOR_12740, PKOR_01690), as in step 1 of module M00527.
Step 2: 4-Phospho-L-aspartate => L-Aspartate 4-semialdehyde. Reaction R02291 (PKOR_07965), as in step 2 of module M00527.
Step 3: L-Aspartate 4-semialdehyde => L-Homoserine. L-Homoserine + NAD+ <=> L-Aspartate 4-semialdehyde + NADH + H+ (R01773, EC 1.1.1.3). Catalysed by bifunctional aspartokinase / homoserine dehydrogenase 1: PKOR_01690. Alternatively: L-Homoserine + NADP+ <=> L-Aspartate 4-semialdehyde + NADPH + H+ (R01775, EC 1.1.1.3). Catalysed by bifunctional aspartokinase / homoserine dehydrogenase 1: PKOR_01690.
Step 4: L-Homoserine => O-Phospho-L-homoserine. ATP + L-Homoserine <=> ADP + O-Phospho-L-homoserine (R01771, EC 2.7.1.39). Catalysed by homoserine kinase: PKOR_01695.
Step 5: O-Phospho-L-homoserine => L-Threonine. O-Phospho-L-homoserine + H2O <=> L-Threonine + Orthophosphate (R01466, EC 4.2.3.1). Catalysed by threonine synthase: PKOR_01700, PKOR_19500.

[Pentose phosphate pathway, non-oxidative phase, fructose-6P => ribose-5P (module M00007, complete in this genome)]
Step 1: D-Fructose 6-phosphate + D-Glyceraldehyde 3-phosphate <=> D-Erythrose 4-phosphate + D-Xylulose 5-phosphate (R01067, EC 2.2.1.1). Catalysed by transketolase: PKOR_00085, PKOR_00095.
Step 2: D-Erythrose 4-phosphate + D-Fructose 6-phosphate <=> Sedoheptulose 7-phosphate + D-Glyceraldehyde 3-phosphate. Sedoheptulose 7-phosphate + D-Glyceraldehyde 3-phosphate <=> D-Erythrose 4-phosphate + D-Fructose 6-phosphate (R08575, EC 2.2.1.2). Catalysed by transaldolase: PKOR_19590.
Step 3: Sedoheptulose 7-phosphate + D-Glyceraldehyde 3-phosphate <=> D-Ribose 5-phosphate + D-Xylulose 5-phosphate (R01641, EC 2.2.1.1). Catalysed by transketolase: PKOR_00085, PKOR_00095.
Step 4: D-Xylulose 5-phosphate <=> D-Ribulose 5-phosphate. D-Ribulose 5-phosphate <=> D-Xylulose 5-phosphate (R01529, EC 5.1.3.1). Catalysed by ribulose-phosphate 3-epimerase: PKOR_19060.
Step 5: D-Ribulose 5-phosphate <=> D-Ribose 5-phosphate. D-Ribose 5-phosphate <=> D-Ribulose 5-phosphate (R01056, EC 5.3.1.6). Catalysed by ribose 5-phosphate isomerase B: PKOR_06105, PKOR_20180.

[Formaldehyde assimilation, ribulose monophosphate pathway (module M00345, complete in this genome)]
Step 1: D-Ribulose 5-phosphate + Formaldehyde <=> D-arabino-Hex-3-ulose 6-phosphate (R05338, EC 4.1.2.43). Catalysed by 3-hexulose-6-phosphate synthase: PKOR_19965.
Step 2: D-arabino-Hex-3-ulose 6-phosphate <=> D-Fructose 6-phosphate (R05339, EC 5.3.1.27). Catalysed by 6-phospho-3-hexuloisomerase: PKOR_19960.
Step 3: D-Fructose 6-phosphate <=> D-Fructose 1,6-bisphosphate. ATP + D-Fructose 6-phosphate <=> ADP + D-Fructose 1,6-bisphosphate (R00756, EC 2.7.1.11). Catalysed by 6-phosphofructokinase 1: PKOR_00180; 6-phosphofructokinase 2: PKOR_19240.
Step 4: D-Fructose 1,6-bisphosphate <=> D-Glyceraldehyde 3-phosphate. D-Fructose 1,6-bisphosphate <=> Glycerone phosphate + D-Glyceraldehyde 3-phosphate (R01068, EC 4.1.2.13). Catalysed by fructose-bisphosphate aldolase, class II: PKOR_19235; fructose-bisphosphate aldolase, class I: PKOR_03805.

[Citrate cycle, first carbon oxidation, oxaloacetate => 2-oxoglutarate (module M00010, complete in this genome)]
Step 1: Oxaloacetate + Acetyl-CoA => Citrate. Citrate + CoA <=> Acetyl-CoA + H2O + Oxaloacetate (R00351, EC 2.3.3.1). Catalysed by citrate synthase: gltA (PKOR_15165).
Step 2: Citrate => Isocitrate. Citrate <=> cis-Aconitate + H2O (R01325, EC 4.2.1.3). Catalysed by aconitate hydratase A / 2-methylisocitrate dehydratase: PKOR_21945. Then: Isocitrate <=> cis-Aconitate + H2O (R01900, EC 4.2.1.3). Catalysed by aconitate hydratase A / 2-methylisocitrate dehydratase: PKOR_21945. Alternatively: Citrate <=> Isocitrate (R01324, EC 4.2.1.3). Catalysed by aconitate hydratase A / 2-methylisocitrate dehydratase: PKOR_21945.
Step 3: Isocitrate => 2-Oxoglutarate. Isocitrate + NADP+ <=> Oxalosuccinate + NADPH + H+ (R01899, EC 1.1.1.42). Catalysed by isocitrate dehydrogenase: PKOR_03480. Then: Oxalosuccinate <=> 2-Oxoglutarate + CO2 (R00268, EC 1.1.1.42). Catalysed by isocitrate dehydrogenase: PKOR_03480. Alternatively: Isocitrate + NADP+ <=> 2-Oxoglutarate + CO2 + NADPH + H+ (R00267, EC 1.1.1.42). Catalysed by isocitrate dehydrogenase: PKOR_03480. Alternatively: Isocitrate + NAD+ <=> 2-Oxoglutarate + CO2 + NADH + H+ (R00709, EC 1.1.1.41). Catalysed by isocitrate dehydrogenase (NAD+): PKOR_06835.

[Proline biosynthesis, glutamate => proline (module M00015, complete in this genome)]
Step 1: L-Glutamate => L-Glutamyl 5-phosphate. ATP + L-Glutamate <=> ADP + L-Glutamyl 5-phosphate (R00239, EC 2.7.2.11). Catalysed by glutamate 5-kinase: PKOR_17160.
Step 2: L-Glutamyl 5-phosphate => L-Glutamate 5-semialdehyde. L-Glutamate 5-semialdehyde + Orthophosphate + NADP+ <=> L-Glutamyl 5-phosphate + NADPH + H+ (R03313, EC 1.2.1.41). Catalysed by glutamate-5-semialdehyde dehydrogenase: PKOR_17165.
Step 3: L-Glutamate 5-semialdehyde => (S)-1-Pyrroline-5-carboxylate. L-Glutamate 5-semialdehyde <=> (S)-1-Pyrroline-5-carboxylate + H2O (R03314). Non-enzymatic.
Step 4: (S)-1-Pyrroline-5-carboxylate => L-Proline. L-Proline + NADP+ <=> (S)-1-Pyrroline-5-carboxylate + NADPH + H+ (R01251, EC 1.5.1.2). Catalysed by pyrroline-5-carboxylate reductase: PKOR_17155, PKOR_17825.

[Cysteine biosynthesis, serine => cysteine (module M00021, complete in this genome)]
Step 1: L-Serine => O-Acetyl-L-serine. L-Serine + Acetyl-CoA <=> O-Acetyl-L-serine + CoA (R00586, EC 2.3.1.30). Catalysed by serine O-acetyltransferase: PKOR_02410.
Step 2: O-Acetyl-L-serine + Hydrogen sulfide => L-Cysteine. O-Acetyl-L-serine + Hydrogen sulfide <=> L-Cysteine + Acetate (R00897, EC 2.5.1.47). Catalysed by cysteine synthase: PKOR_02405.

[Lysine biosynthesis, succinyl-DAP pathway, aspartate => lysine (module M00016, partly present)]
Step 1: L-Aspartate => 4-Phospho-L-aspartate. Reaction R00480 (PKOR_10265, PKOR_12740, PKOR_01690), as in step 1 of module M00527.
Step 2: 4-Phospho-L-aspartate => L-Aspartate 4-semialdehyde. Reaction R02291 (PKOR_07965), as in step 2 of module M00527.
Step 3: L-Aspartate 4-semialdehyde => (2S,4S)-4-Hydroxy-2,3,4,5-tetrahydrodipicolinate. Reaction R10147 (PKOR_16760), as in step 3 of module M00527.
Step 4: (2S,4S)-4-Hydroxy-2,3,4,5-tetrahydrodipicolinate => 2,3,4,5-Tetrahydrodipicolinate. Reaction R04198 (PKOR_17215), as in step 4 of module M00527. Alternatively: Reaction R04199 (PKOR_17215), as in step 4 of module M00527.
Step 5: 2,3,4,5-Tetrahydrodipicolinate => N-Succinyl-2-L-amino-6-oxoheptanedioate. Succinyl-CoA + 2,3,4,5-Tetrahydrodipicolinate + H2O <=> CoA + N-Succinyl-2-L-amino-6-oxoheptanedioate (R04365, EC 2.3.1.117). Catalysed by 2,3,4,5-tetrahydropyridine-2,6-dicarboxylate N-succinyltransferase: PKOR_16455.
Step 6: N-Succinyl-2-L-amino-6-oxoheptanedioate => N-Succinyl-LL-2,6-diaminoheptanedioate. N-Succinyl-LL-2,6-diaminoheptanedioate + 2-Oxoglutarate <=> N-Succinyl-2-L-amino-6-oxoheptanedioate + L-Glutamate (R04475, EC 2.6.1.17). Catalysed by acetylornithine/N-succinyldiaminopimelate aminotransferase: PKOR_17810.
Step 7: N-Succinyl-LL-2,6-diaminoheptanedioate => LL-2,6-Diaminoheptanedioate. Reaction R02734. No gene is listed for this step.
Step 8: LL-2,6-Diaminoheptanedioate => meso-2,6-Diaminoheptanedioate. Reaction R02735 (PKOR_08670), as in step 6 of module M00527.
Step 9: meso-2,6-Diaminoheptanedioate => L-Lysine. Reaction R00451 (PKOR_12735), as in step 7 of module M00527.

[Valine/isoleucine biosynthesis, pyruvate => valine / 2-oxobutanoate => isoleucine (module M00019, partly present)]
Step 1: Pyruvate => (S)-2-Acetolactate. (S)-2-Acetolactate + CO2 <=> 2 Pyruvate (R00226, EC 2.2.1.6). Catalysed by acetolactate synthase I/II/III large subunit: PKOR_13895; acetolactate synthase I/III small subunit: PKOR_13900.
Step 2: (S)-2-Acetolactate <=> 3-Hydroxy-3-methyl-2-oxobutanoic acid (R05071, EC 1.1.1.86). Catalysed by ketol-acid reductoisomerase: PKOR_13905.
Step 3: 3-Hydroxy-3-methyl-2-oxobutanoic acid => (R)-2,3-Dihydroxy-3-methylbutanoate. (R)-2,3-Dihydroxy-3-methylbutanoate + NADP+ <=> 3-Hydroxy-3-methyl-2-oxobutanoic acid + NADPH + H+ (R04440, EC 1.1.1.86). Catalysed by ketol-acid reductoisomerase: PKOR_13905.
Alternative to steps 2-3: (S)-2-Acetolactate => (R)-2,3-Dihydroxy-3-methylbutanoate. (R)-2,3-Dihydroxy-3-methylbutanoate + NADP+ <=> (S)-2-Acetolactate + NADPH + H+ (R04439, EC 1.1.1.86). Catalysed by ketol-acid reductoisomerase: PKOR_13905.
Step 4: (R)-2,3-Dihydroxy-3-methylbutanoate => 3-Methyl-2-oxobutanoic acid. Reaction R04441. No gene is listed for this step.
Step 5: 3-Methyl-2-oxobutanoic acid <=> L-Valine. L-Valine + 2-Oxoglutarate <=> 3-Methyl-2-oxobutanoic acid + L-Glutamate (R01214, EC 2.6.1.42). Catalysed by branched-chain amino acid aminotransferase: PKOR_10025, PKOR_13880, PKOR_13885.
Step 6: New starting compound: 2-Oxobutanoate => (S)-2-Aceto-2-hydroxybutanoate. Pyruvate + 2-Oxobutanoate <=> (S)-2-Aceto-2-hydroxybutanoate + CO2 (R08648, EC 2.2.1.6). Catalysed by acetolactate synthase I/II/III large subunit: PKOR_13895; acetolactate synthase I/III small subunit: PKOR_13900.
Step 7: (S)-2-Aceto-2-hydroxybutanoate <=> (R)-3-Hydroxy-3-methyl-2-oxopentanoate (R05069, EC 1.1.1.86). Catalysed by ketol-acid reductoisomerase: PKOR_13905.
Step 8: (R)-3-Hydroxy-3-methyl-2-oxopentanoate => (R)-2,3-Dihydroxy-3-methylpentanoate. (R)-2,3-Dihydroxy-3-methylpentanoate + NADP+ <=> (R)-3-Hydroxy-3-methyl-2-oxopentanoate + NADPH + H+ (R05068, EC 1.1.1.86). Catalysed by ketol-acid reductoisomerase: PKOR_13905.
Step 9: (R)-2,3-Dihydroxy-3-methylpentanoate => (S)-3-Methyl-2-oxopentanoic acid. Reaction R05070. No gene is listed for this step.
Step 10: (S)-3-Methyl-2-oxopentanoic acid <=> L-Isoleucine. L-Isoleucine + 2-Oxoglutarate <=> (S)-3-Methyl-2-oxopentanoic acid + L-Glutamate (R02199, EC 2.6.1.42). Catalysed by branched-chain amino acid aminotransferase: PKOR_10025, PKOR_13880, PKOR_13885.

[Methionine biosynthesis, aspartate => homoserine => methionine (module M00017, partly present)]
Step 1: L-Aspartate => 4-Phospho-L-aspartate. Reaction R00480 (PKOR_10265, PKOR_12740, PKOR_01690), as in step 1 of module M00527.
Step 2: 4-Phospho-L-aspartate => L-Aspartate 4-semialdehyde. Reaction R02291 (PKOR_07965), as in step 2 of module M00527.
Step 3: L-Aspartate 4-semialdehyde => L-Homoserine. Reaction R01773 (PKOR_01690), as in step 3 of module M00018. Alternatively: Reaction R01775 (PKOR_01690), as in step 3 of module M00018.
Step 4: L-Homoserine => O-Succinyl-L-homoserine. Succinyl-CoA + L-Homoserine <=> CoA + O-Succinyl-L-homoserine (R01777, EC 2.3.1.46). Catalysed by homoserine O-acetyltransferase/O-succinyltransferase: PKOR_12720.
Step 5: O-Succinyl-L-homoserine => L-Cystathionine. Reaction R03260. No gene is listed for this step.
Step 6: From the product of step 3: L-Homoserine => O-Phospho-L-homoserine. Reaction R01771 (PKOR_01695), as in step 4 of module M00018.
Step 7: O-Phospho-L-homoserine => L-Cystathionine. Reaction R13363. No gene is listed for this step.
Step 8: L-Cystathionine => L-Homocysteine. L-Cystathionine + H2O <=> L-Homocysteine + Ammonia + Pyruvate (R01286, EC 4.4.1.13). Catalysed by cysteine-S-conjugate beta-lyase: PKOR_19930.
Step 9: L-Homocysteine => L-Methionine. 5-Methyltetrahydrofolate + L-Homocysteine <=> Tetrahydrofolate + L-Methionine (R00946, EC 2.1.1.13). Catalysed by 5-methyltetrahydrofolate--homocysteine methyltransferase: PKOR_05880.

[Shikimate pathway, phosphoenolpyruvate + erythrose-4P => chorismate (module M00022, partly present)]
Step 1: Phosphoenolpyruvate + D-Erythrose 4-phosphate => 2-Dehydro-3-deoxy-D-arabino-heptonate 7-phosphate. Phosphoenolpyruvate + D-Erythrose 4-phosphate + H2O <=> 2-Dehydro-3-deoxy-D-arabino-heptonate 7-phosphate + Orthophosphate (R01826, EC 2.5.1.54). Catalysed by 3-deoxy-7-phosphoheptulonate synthase: PKOR_18970.
Step 2: 2-Dehydro-3-deoxy-D-arabino-heptonate 7-phosphate => 3-Dehydroquinate. 2-Dehydro-3-deoxy-D-arabino-heptonate 7-phosphate <=> 3-Dehydroquinate + Orthophosphate (R03083, EC 4.2.3.4). Catalysed by 3-dehydroquinate synthase: PKOR_02030, aroB (PKOR_12860).
Step 3: 3-Dehydroquinate => 3-Dehydroshikimate. 3-Dehydroquinate <=> 3-Dehydroshikimate + H2O (R03084, EC 4.2.1.10). Catalysed by 3-dehydroquinate dehydratase II: PKOR_10620.
Step 4: 3-Dehydroshikimate => Shikimate. Reaction R02413. No gene is listed for this step.
Step 5: Shikimate => Shikimate 3-phosphate. ATP + Shikimate <=> ADP + Shikimate 3-phosphate (R02412, EC 2.7.1.71). Catalysed by shikimate kinase: PKOR_05210.
Step 6: Shikimate 3-phosphate => 5-O-(1-Carboxyvinyl)-3-phosphoshikimate. Phosphoenolpyruvate + Shikimate 3-phosphate <=> Orthophosphate + 5-O-(1-Carboxyvinyl)-3-phosphoshikimate (R03460, EC 2.5.1.19). Catalysed by 3-phosphoshikimate 1-carboxyvinyltransferase: PKOR_02025.
Step 7: 5-O-(1-Carboxyvinyl)-3-phosphoshikimate => Chorismate. 5-O-(1-Carboxyvinyl)-3-phosphoshikimate <=> Chorismate + Orthophosphate (R01714, EC 4.2.3.5). Catalysed by chorismate synthase: PKOR_08940.

[Arginine biosynthesis, glutamate => acetylcitrulline => arginine (module M00845, partly present)]
Step 1: L-Glutamate => N-Acetyl-L-glutamate. Reaction R00259. No gene is listed for this step.
Step 2: N-Acetyl-L-glutamate => N-Acetyl-L-glutamate 5-phosphate. ATP + N-Acetyl-L-glutamate <=> ADP + N-Acetyl-L-glutamate 5-phosphate (R02649, EC 2.7.2.8). Catalysed by acetylglutamate kinase: PKOR_17820.
Step 3: N-Acetyl-L-glutamate 5-phosphate => N-Acetyl-L-glutamate 5-semialdehyde. N-Acetyl-L-glutamate 5-semialdehyde + Orthophosphate + NADP+ <=> N-Acetyl-L-glutamate 5-phosphate + NADPH + H+ (R03443, EC 1.2.1.38). Catalysed by N-acetyl-gamma-glutamyl-phosphate reductase: PKOR_17805.
Step 4: N-Acetyl-L-glutamate 5-semialdehyde => N-Acetylornithine. N-Acetylornithine + 2-Oxoglutarate <=> N-Acetyl-L-glutamate 5-semialdehyde + L-Glutamate (R02283, EC 2.6.1.11). Catalysed by acetylornithine/N-succinyldiaminopimelate aminotransferase: PKOR_17810.
Step 5: N-Acetylornithine + Carbamoyl phosphate => N-Acetyl-L-citrulline. Reaction R07245. No gene is listed for this step.
Step 6: N-Acetyl-L-citrulline => L-Citrulline. N-Acetyl-L-citrulline + H2O <=> Acetate + L-Citrulline (R09107, EC 3.5.1.16). Catalysed by acetylornithine deacetylase: PKOR_17830.
Step 7: L-Citrulline + L-Aspartate => N-(L-Arginino)succinate. ATP + L-Citrulline + L-Aspartate <=> AMP + Diphosphate + N-(L-Arginino)succinate (R01954, EC 6.3.4.5). Catalysed by argininosuccinate synthase: PKOR_17800.
Step 8: N-(L-Arginino)succinate => L-Arginine + Fumarate. N-(L-Arginino)succinate <=> Fumarate + L-Arginine (R01086, EC 4.3.2.1). Catalysed by argininosuccinate lyase: PKOR_17835.

[Tyrosine biosynthesis, chorismate => HPP => tyrosine (module M00025, partly present)]
Step 1: Chorismate <=> Prephenate (R01715, EC 5.4.99.5). Catalysed by chorismate mutase: PKOR_02035.
Step 2: Prephenate => 3-(4-Hydroxyphenyl)pyruvate. Prephenate + NAD+ <=> 3-(4-Hydroxyphenyl)pyruvate + CO2 + NADH + H+ (R01728, EC 1.3.1.12). Catalysed by prephenate dehydrogenase: PKOR_11645.
Step 3: 3-(4-Hydroxyphenyl)pyruvate => L-Tyrosine. L-Tyrosine + 2-Oxoglutarate <=> 3-(4-Hydroxyphenyl)pyruvate + L-Glutamate (R00734, EC 2.6.1.1, 2.6.1.9). Catalysed by aspartate aminotransferase: PKOR_05390, PKOR_10815, PKOR_17695; histidinol-phosphate aminotransferase: PKOR_19025.

[Isoleucine biosynthesis, pyruvate => 2-oxobutanoate (module M00535, partly present)]
Step 1: Pyruvate => (R)-2-Methylmalate. Reaction R07399. No gene is listed for this step.
Step 2: (R)-2-Methylmalate => 2-Methylmaleate. (R)-2-Methylmalate <=> 2-Methylmaleate + H2O (R03896, EC 4.2.1.35). Catalysed by 3-isopropylmalate/(R)-2-methylmalate dehydratase large subunit: PKOR_17055; 3-isopropylmalate/(R)-2-methylmalate dehydratase small subunit: PKOR_17060.
Step 3: 2-Methylmaleate => D-erythro-3-Methylmalate. 2-Methylmaleate + H2O <=> D-erythro-3-Methylmalate (R03898, EC 4.2.1.35). Catalysed by 3-isopropylmalate/(R)-2-methylmalate dehydratase large subunit: PKOR_17055; 3-isopropylmalate/(R)-2-methylmalate dehydratase small subunit: PKOR_17060.
Step 4: D-erythro-3-Methylmalate => 2-Oxobutanoate. 2-Oxobutanoate + CO2 + NADH + H+ <=> D-erythro-3-Methylmalate + NAD+ (R00994, EC 1.1.1.85). Catalysed by 3-isopropylmalate dehydrogenase: PKOR_17065.

[Serine biosynthesis, glycerate-3P => serine (module M00020, partly present)]
Step 1: 3-Phospho-D-glycerate <=> 3-Phosphonooxypyruvate. 3-Phospho-D-glycerate + NAD+ <=> 3-Phosphonooxypyruvate + NADH + H+ (R01513, EC 1.1.1.95). Catalysed by D-3-phosphoglycerate dehydrogenase / 2-oxoglutarate reductase: PKOR_02255, PKOR_14745.
Step 2: 3-Phosphonooxypyruvate <=> O-Phospho-L-serine. O-Phospho-L-serine + 2-Oxoglutarate <=> 3-Phosphonooxypyruvate + L-Glutamate (R04173, EC 2.6.1.52). Catalysed by phosphoserine aminotransferase: PKOR_02260.
Step 3: O-Phospho-L-serine => L-Serine. Reaction R00582. No gene is listed for this step.

[Further reactions]
L-Threonine => 2-Oxobutanoate. L-Threonine <=> 2-Oxobutanoate + Ammonia (R00996, EC 4.3.1.19). Catalysed by threonine dehydratase: PKOR_13910.
L-Methionine => S-Adenosyl-L-methionine. Orthophosphate + Diphosphate + S-Adenosyl-L-methionine <=> ATP + L-Methionine + H2O (R00177, EC 2.5.1.6). Catalysed by S-adenosylmethionine synthetase: PKOR_08125.
N-Acetylornithine => L-Ornithine. N-Acetylornithine + H2O <=> Acetate + L-Ornithine (R00669, EC 3.5.1.16). Catalysed by acetylornithine deacetylase: PKOR_17830.
Phenylpyruvate => L-Phenylalanine. L-Phenylalanine + 2-Oxoglutarate <=> Phenylpyruvate + L-Glutamate (R00694, EC 2.6.1.1, 2.6.1.9). Catalysed by aspartate aminotransferase: PKOR_05390, PKOR_10815, PKOR_17695; histidinol-phosphate aminotransferase: PKOR_19025.
L-Serine + L-Homocysteine => L-Cystathionine. L-Serine + L-Homocysteine <=> L-Cystathionine + H2O (R01290, EC 4.2.1.22). Catalysed by cystathionine beta-synthase: PKOR_02680.
D-Ribose 5-phosphate => 5-Phospho-alpha-D-ribose 1-diphosphate. ATP + D-Ribose 5-phosphate <=> AMP + 5-Phospho-alpha-D-ribose 1-diphosphate (R01049, EC 2.7.6.1). Catalysed by ribose-phosphate pyrophosphokinase: PKOR_10420.
alpha-Isopropylmalate => (2R,3S)-3-Isopropylmalate. (2R,3S)-3-Isopropylmalate <=> alpha-Isopropylmalate (R10170, EC 4.2.1.33). Catalysed by 3-isopropylmalate/(R)-2-methylmalate dehydratase large subunit: PKOR_17055; 3-isopropylmalate/(R)-2-methylmalate dehydratase small subunit: PKOR_17060.
(2R,3S)-3-Isopropylmalate => 4-Methyl-2-oxopentanoate. (2R,3S)-3-Isopropylmalate + NAD+ <=> 4-Methyl-2-oxopentanoate + CO2 + NADH + H+ (R10052, EC 1.1.1.85). Catalysed by 3-isopropylmalate dehydrogenase: PKOR_17065.
L-Aspartate <=> Oxaloacetate. L-Aspartate + 2-Oxoglutarate <=> Oxaloacetate + L-Glutamate (R00355, EC 2.6.1.1). Catalysed by aspartate aminotransferase: PKOR_05390, PKOR_10815, PKOR_17695.
L-Aspartate => L-Asparagine. ATP + L-Aspartate + L-Glutamine + H2O <=> AMP + Diphosphate + L-Asparagine + L-Glutamate (R00578, EC 6.3.5.4). Catalysed by asparagine synthase (glutamine-hydrolysing): asnB (PKOR_17000).
L-Glutamate => L-Glutamine. ATP + L-Glutamate + Ammonia <=> ADP + Orthophosphate + L-Glutamine (R00253, EC 6.3.1.2). Catalysed by glutamine synthetase: PKOR_18675.
L-Glutamine => L-Glutamate. 2 L-Glutamate + NADP+ <=> L-Glutamine + 2-Oxoglutarate + NADPH + H+ (R00114, EC 1.4.1.13). Catalysed by glutamate synthase (NADPH) large chain: PKOR_14360; glutamate synthase (NADPH) small chain: gltD (PKOR_14355).
L-Threonine <=> Glycine. L-Threonine <=> Glycine + Acetaldehyde (R00751, EC 4.1.2.48). Catalysed by threonine aldolase: PKOR_16725.
Glycine <=> L-Serine. 5,10-Methylenetetrahydrofolate + Glycine + H2O <=> Tetrahydrofolate + L-Serine (R00945, EC 2.1.2.1). Catalysed by glycine hydroxymethyltransferase: glyA (PKOR_06115).
L-Serine => Pyruvate. L-Serine <=> Pyruvate + Ammonia (R00220, EC 4.3.1.17, 4.3.1.19). Catalysed by L-serine dehydratase: PKOR_07320, PKOR_18240; threonine dehydratase: PKOR_13910.
2-Oxoglutarate <=> L-Glutamate. L-Alanine + 2-Oxoglutarate <=> Pyruvate + L-Glutamate (R00258, EC 2.6.1.2). Catalysed by alanine-synthesizing transaminase: PKOR_18005.
(S)-1-Pyrroline-5-carboxylate => L-Proline. L-Proline + NAD+ <=> (S)-1-Pyrroline-5-carboxylate + NADH + H+ (R01248, EC 1.5.1.2). Catalysed by pyrroline-5-carboxylate reductase: PKOR_17155, PKOR_17825.
O-Phospho-L-serine => L-Cysteine. O-Phospho-L-serine + Hydrogen sulfide <=> L-Cysteine + Orthophosphate (R07274, EC 2.5.1.47). Catalysed by cysteine synthase: PKOR_02405.
L-Phenylalanine => L-Tyrosine. Tetrahydrobiopterin + L-Phenylalanine + Oxygen <=> Dihydrobiopterin + L-Tyrosine + H2O (R01795, EC 1.14.16.1). Catalysed by phenylalanine-4-hydroxylase: PKOR_11380.
O-Acetyl-L-serine => S-Sulfo-L-cysteine. O-Acetyl-L-serine + Thiosulfate <=> S-Sulfo-L-cysteine + Acetate (R03132, EC 2.5.1.144). Catalysed by S-sulfo-L-cysteine synthase (O-acetyl-L-serine-dependent): cysM (PKOR_21245).
L-Histidinol => L-Histidine. L-Histidinol + 2 NAD+ + H2O <=> L-Histidine + 2 NADH + 2 H+ (R01158, EC 1.1.1.23). Catalysed by histidinol dehydrogenase: PKOR_19030.
L-Leucine <=> 4-Methyl-2-oxopentanoate. L-Leucine + 2-Oxoglutarate <=> 4-Methyl-2-oxopentanoate + L-Glutamate (R01090, EC 2.6.1.42). Catalysed by branched-chain amino acid aminotransferase: PKOR_10025, PKOR_13880, PKOR_13885.

[Modules complete in this genome]
Lysine biosynthesis, DAP aminotransferase pathway, aspartate => lysine (M00527)
Cysteine biosynthesis, serine => cysteine (M00021)
Tryptophan biosynthesis, chorismate => tryptophan (M00023)
Histidine biosynthesis, PRPP => histidine (M00026)
Formaldehyde assimilation, ribulose monophosphate pathway (M00345)
Citrate cycle, first carbon oxidation, oxaloacetate => 2-oxoglutarate (M00010)
Glycolysis, core module involving three-carbon compounds (M00002)
PRPP biosynthesis, ribose-5P => PRPP (M00005)
Pentose phosphate pathway, non-oxidative phase, fructose-6P => ribose-5P (M00007)
Proline biosynthesis, glutamate => proline (M00015)
Threonine biosynthesis, aspartate => homoserine => threonine (M00018)
